Ubiquinone and other terpenoid-quinone biosynthesis in Limosilactobacillus vaginalis
Subsystem of Limosilactobacillus_vaginalis_MAG_02__testmultiplegenomes.RAST.fbamodel (TheMEMOLab/SalmonMicrobialGenomeAtlas_SMGA), a genome-scale metabolic model of Limosilactobacillus vaginalis. It holds 10 reactions and 5 genes.
The model file names no subsystems; reactions are grouped by the subsystem or pathway that their identifiers have in BiGG, VMH, KEGG or MetaCyc, so a group may be only a fragment of its pathway.

1. rxn03397_c0, EC 2.1.1.201
   S-Adenosyl-L-methionine + 2-Octaprenyl-6-methoxy-1,4-benzoquinone → S-Adenosyl-homocysteine + H+ + 2-Octaprenyl-3-methyl-6-methoxy-1,4-benzoquinone  (cytosol_0)
   Genes: Limosilactobacillus_vaginalis_MAG_02__testmultiplegenomes.RAST.CDS.183

2. 2 Octaprenyl 3 methyl 6 methoxy 1 4 benzoquinone NADPH2 oxygen oxidoreductase, EC 1.14.13.-
   NADPH + H+ + 2-Octaprenyl-3-methyl-6-methoxy-1,4-benzoquinone + O2 → 2-Octaprenyl-3-methyl-5-hydroxy-6-methoxy-1,4-benzoquinone + NADP + H2O  (cytosol_0)
   Genes: unknown gene

3. 3-demethylubiquinone-9 3-o-methyltransferase, EC 2.1.1.64
   2-Octaprenyl-3-methyl-5-hydroxy-6-methoxy-1,4-benzoquinone + S-Adenosyl-L-methionine → H+ + Ubiquinone-8 + S-Adenosyl-homocysteine  (cytosol_0)
   Genes: unknown gene

4. L-Tyrosine:2-oxoglutarate aminotransferase, EC 2.6.1.1, 2.6.1.5, 2.6.1.57
   2-Oxoglutarate + L-Tyrosine ⇌ L-Glutamate + p-hydroxyphenylpyruvate  (cytosol_0)
   Genes: (Limosilactobacillus_vaginalis_MAG_02__testmultiplegenomes.RAST.CDS.39 or Limosilactobacillus_vaginalis_MAG_02__testmultiplegenomes.RAST.CDS.1080 or Limosilactobacillus_vaginalis_MAG_02__testmultiplegenomes.RAST.CDS.879) or Limosilactobacillus_vaginalis_MAG_02__testmultiplegenomes.RAST.CDS.1188

5. 1R 6R 6 hydroxy 2 succinylcyclohexa 2 4 diene 1 carboxylate hydrolyase 2 succinylbenzoate forming, EC 4.2.1.113
   SHCHC → H2O + Succinylbenzoate  (cytosol_0)
   Genes: unknown gene

6. O-Succinylbenzoate:CoA ligase (AMP-forming), EC 6.2.1.26
   Succinylbenzoate + CoA + ATP → AMP + H+ + PPi + Succinylbenzoyl-CoA  (cytosol_0)
   Genes: unknown gene

7. S adenosyl L methionine 3 all trans octaprenylbenzene 1 2 diol 2 O methyltransferase, EC 2.1.1.222
   2-Octaprenyl-6-hydroxyphenol + S-Adenosyl-L-methionine → 2-Octaprenyl-6-methoxyphenol + S-Adenosyl-homocysteine + H+  (cytosol_0)
   Genes: unknown gene

8. all trans octaprenyl diphosphate 4 hydroxybenzoate 3 octaprenyltransferase, EC 2.5.1.-, 2.5.1.39
   Farnesylfarnesylgeraniol + 4-Hydroxybenzoate → PPi + H+ + 3-Octaprenyl-4-hydroxybenzoate  (cytosol_0)
   Genes: unknown gene

9. 3 octaprenyl 4 hydroxybenzoate carboxy lyase, EC 4.1.1.-
   3-Octaprenyl-4-hydroxybenzoate + H+ → CO2 + 2-Octaprenylphenol  (cytosol_0)
   Genes: unknown gene

10. Chorismate hydroxymutase, EC 5.4.4.2, 5.4.99.6
   Chorismate → Isochorismate  (cytosol_0)
   Genes: unknown gene

Genes: Limosilactobacillus_vaginalis_MAG_02__testmultiplegenomes.RAST.CDS.183, Limosilactobacillus_vaginalis_MAG_02__testmultiplegenomes.RAST.CDS.39, Limosilactobacillus_vaginalis_MAG_02__testmultiplegenomes.RAST.CDS.1080, Limosilactobacillus_vaginalis_MAG_02__testmultiplegenomes.RAST.CDS.879, Limosilactobacillus_vaginalis_MAG_02__testmultiplegenomes.RAST.CDS.1188